One subsystem of AGORA2 Staphylococcus aureus M1095, a genome-scale metabolic model of Staphylococcus aureus M1095, version 2.01: 160 reactions and 22 genes (part 2 of 2).

- CDP-1,2-diisotetradecanoylglycerol (12-methyl-tridecanoyl, iso-C14) + Glycerol 3-phosphate → CMP + proton + Phosphatidylglycerophosphate (12-methyltridecanoyl, iso-C14) in the cytosol. isotetradecanoyl-CDPdiacylglycerolsn-glycerol-3-phosphate 3-phosphatidyltransferase (EC 2.7.8.5), encoded by U5Q_RS10615.
- Glycerol 3-phosphate + proton + fa3coa,Iso-C15:0 CoA Isopentadecanoyl-CoA → 1-isopentadecanoyl-sn-glycerol 3-phosphate (13-methyl-tetradecanoyl, iso-C15) + Coenzyme A in the cytosol. isopentadecanoyl-glycerol-3-phosphate O-acyltransferase (EC 2.3.1.15), encoded by U5Q_RS10965 and U5Q_RS10340.
- 1-isopentadecanoyl-sn-glycerol 3-phosphate (13-methyl-tetradecanoyl, iso-C15) + fa3coa,Iso-C15:0 CoA Isopentadecanoyl-CoA → Coenzyme A + proton + 1,2-diisopentadecanoyl-sn-glycerol 3-phosphate (13-methyl-tetradecanoyl, iso-C15) in the cytosol. isopentadecanoyl-1-acylglycerol-3-phosphate O-acyltransferase (EC 2.3.1.51), encoded by U5Q_RS13115.
- CTP + proton + 1,2-diisopentadecanoyl-sn-glycerol 3-phosphate (13-methyl-tetradecanoyl, iso-C15) → CDP-1,2-diisopentadecanoylglycerol (13-methyl-tetradecanoyl, iso-C15) + Diphosphate in the cytosol. isopentadecanoyl-phosphatidate cytidylyltransferase (EC 2.7.7.41), encoded by U5Q_RS10505.
- CDP-1,2-diisopentadecanoylglycerol (13-methyl-tetradecanoyl, iso-C15) + Glycerol 3-phosphate → CMP + proton + Phosphatidylglycerophosphate (13-methyltetradecanoyl, iso-C15) in the cytosol. isopentadecanoyl-CDPdiacylglycerolsn-glycerol-3-phosphate 3-phosphatidyltransferase (EC 2.7.8.5), encoded by U5Q_RS10615.
- Glycerol 3-phosphate + proton + fa6coa,Iso-C16:0 CoA Isohexadecanoyl-CoA → 1-isohexadecanoyl-sn-glycerol 3-phosphate (14-methyl-pentadecanoyl, iso-C16) + Coenzyme A in the cytosol. isohexadecanoyl-glycerol-3-phosphate O-acyltransferase (EC 2.3.1.15), encoded by U5Q_RS10965 and U5Q_RS10340.
- 1-isohexadecanoyl-sn-glycerol 3-phosphate (14-methyl-pentadecanoyl, iso-C16) + fa6coa,Iso-C16:0 CoA Isohexadecanoyl-CoA → Coenzyme A + proton + 1,2-diisohexadecanoyl-sn-glycerol 3-phosphate (14-methyl-pentadecanoyl, iso-C16) in the cytosol. isohexadecanoyl-1-acylglycerol-3-phosphate O-acyltransferase (EC 2.3.1.51), encoded by U5Q_RS13115.
- CTP + proton + 1,2-diisohexadecanoyl-sn-glycerol 3-phosphate (14-methyl-pentadecanoyl, iso-C16) → CDP-1,2-diisohexadecanoylglycerol (14-methyl-pentadecanoyl, iso-C16) + Diphosphate in the cytosol. isohexadecanoyl-phosphatidate cytidylyltransferase (EC 2.7.7.41), encoded by U5Q_RS10505.
- CDP-1,2-diisohexadecanoylglycerol (14-methyl-pentadecanoyl, iso-C16) + Glycerol 3-phosphate → CMP + proton + Phosphatidylglycerophosphate (14-methylpentadecanoyl, iso-C16) in the cytosol. isohexadecanoyl-CDPdiacylglycerolsn-glycerol-3-phosphate 3-phosphatidyltransferase (EC 2.7.8.5), encoded by U5Q_RS10615.
- Glycerol 3-phosphate + fa11coa, Iso-C17:0 CoA Isoheptadecanoyl-CoA → 1-isoheptadecanoyl-sn-glycerol 3-phosphate (15-methyl-hexadecanoyl, iso-C17) + Coenzyme A in the cytosol. isoheptadecanoyl-glycerol-3-phosphate O-acyltransferase (EC 2.3.1.15), encoded by U5Q_RS10965 and U5Q_RS10340.
- 1-isoheptadecanoyl-sn-glycerol 3-phosphate (15-methyl-hexadecanoyl, iso-C17) + fa11coa, Iso-C17:0 CoA Isoheptadecanoyl-CoA → Coenzyme A + 1,2-diisoheptadecanoyl-sn-glycerol 3-phosphate (15-methyl-hexadecanoyl, iso-C17) in the cytosol. isoheptadecanoyl-1-acylglycerol-3-phosphate O-acyltransferase (EC 2.3.1.51), encoded by U5Q_RS13115.
- CTP + proton + 1,2-diisoheptadecanoyl-sn-glycerol 3-phosphate (15-methyl-hexadecanoyl, iso-C17) → CDP-1,2-diisoheptadecanoylglycerol (15-methyl-hexadecanoyl, iso-C17) + Diphosphate in the cytosol. isoheptadecanoyl-phosphatidate cytidylyltransferase (EC 2.7.7.41), encoded by U5Q_RS10505.
- CDP-1,2-diisoheptadecanoylglycerol (15-methyl-hexadecanoyl, iso-C17) + Glycerol 3-phosphate → CMP + proton + Phosphatidylglycerophosphate (15-methyl-hexadecanoyl, iso-C17) in the cytosol. isoheptadecanoyl-CDPdiacylglycerolsn-glycerol-3-phosphate 3-phosphatidyltransferase (EC 2.7.8.5), encoded by U5Q_RS10615.
- Water + Phosphatidylglycerophosphate (15-methyl-hexadecanoyl, iso-C17) → Phosphatidylglycerol (15-methyl-hexadecanoyl, iso-C17) + hydrogenphosphate in the cytosol. isoheptadecanoyl-Phosphatidylglycerophosphate phosphohydrolase (EC 3.1.3.27), no gene assigned.
- CDP-1,2-diisoheptadecanoylglycerol (15-methyl-hexadecanoyl, iso-C17) + L-serine → CMP + proton + Phosphatidylserine (15-methyl-hexadecanoyl, iso-C17) in the cytosol. isoheptadecanoyl-CDPdiacylglycerol-serine O-phosphatidyltransferase (EC 2.7.8.8), no gene assigned.
- proton + Phosphatidylserine (15-methyl-hexadecanoyl, iso-C17) → Carbon dioxide + Phosphatidylethanolamine (15-methyl-hexadecanoyl, iso-C17) in the cytosol. isoheptadecanoyl-phosphatidylserine decarboxylase (EC 4.1.1.65), no gene assigned.
- Water + 1,2-diisoheptadecanoyl-sn-glycerol 3-phosphate (15-methyl-hexadecanoyl, iso-C17) → 1,2-Diisoheptadecanoyl-sn-glycerol + hydrogenphosphate in the cytosol. isoheptadecanoyl-phosphatidic acid phosphatase (EC 3.1.3.4), no gene assigned.
- 1,2-Diisoheptadecanoyl-sn-glycerol + ATP → ADP + proton + 1,2-diisoheptadecanoyl-sn-glycerol 3-phosphate (15-methyl-hexadecanoyl, iso-C17) in the cytosol. isoheptadecanoyl-Diacylglycerol kinase (EC 2.7.1.107), encoded by U5Q_RS12325.
- CTP + Glycerol 3-phosphate + proton → CDPglycerol + Diphosphate in the cytosol. glycerol-3-phosphate cytidylyltransferase (EC 2.7.7.39), encoded by U5Q_RS07255.
- Glycerol 3-phosphate + Nicotinamide adenine dinucleotide ⇌ Dihydroxyacetone phosphate + proton + Nicotinamide adenine dinucleotide - reduced in the cytosol. Glycerol-3-Phosphate Dehydrogenase (NAD) (EC 1.1.1.94), encoded by U5Q_RS11545.
- Dihydroxyacetone phosphate + Water → glycerone + hydrogenphosphate in the cytosol. Alkaline Phosphatase (EC 3.1.3.1), encoded by U5Q_RS17645.
- Glycerol 3-phosphate + Nicotinamide adenine dinucleotide phosphate → Dihydroxyacetone phosphate + proton + Nicotinamide adenine dinucleotide phosphate - reduced in the cytosol. glycerol-3-phosphate dehydrogenase (NADP) (EC 1.1.1.94), encoded by U5Q_RS11545.
- Glycerol 3-phosphate + Ubiquinone-8 → Dihydroxyacetone phosphate + Ubiquinol-8 in the cytosol. glycerol-3-phosphate dehydrogenase (ubiquinone-8) (EC 1.1.99.5), encoded by U5Q_RS10700.
- Glycerol 3-phosphate + Menaquinone 8 → Dihydroxyacetone phosphate + Menaquinol 8 in the cytosol. glycerol-3-phosphate dehydrogenase (menaquinone-8) (EC 1.1.99.5), encoded by U5Q_RS10700.
- 2-Demethylmenaquinone 8 + Glycerol 3-phosphate → 2-Demethylmenaquinol 8 + Dihydroxyacetone phosphate in the cytosol. glycerol-3-phosphate dehydrogenase (demethylmenaquinone-8) (EC 1.1.99.5), encoded by U5Q_RS10700.
- Flavin adenine dinucleotide oxidized + Glycerol 3-phosphate → Dihydroxyacetone phosphate + Flavin adenine dinucleotide reduced in the cytosol. glycerol 3 phosphate dehydrogenase FAD irreversible, encoded by U5Q_RS10700.
- CDP-1,2-dioctadecanoylglycerol + L-serine → CMP + proton + phosphatidylserine (dioctadecanoyl, n-C18:0) in the cytosol. Phosphatidylserine syntase (n-C18:0) (EC 2.7.8.8), no gene assigned.
- proton + phosphatidylserine (dioctadecanoyl, n-C18:0) → Carbon dioxide + phosphatidylethanolamine (dioctadecanoyl, n-C18:0) in the cytosol. Phosphatidylserine decarboxylase (n-C18:0) (EC 4.1.1.65), no gene assigned.
- 1,2-Dianteisopentadecanoyl-sn-glycerol + UDPglucose ⇌ proton + Monoglucosyl-1,2 dianteisopentadecanoylglycerol + UDP in the cytosol. anteisopentadecanoyl-UDP-glucosyltransferase (monoglucosyl), encoded by U5Q_RS08990.
- Monoglucosyl-1,2 dianteisopentadecanoylglycerol + UDPglucose ⇌ Diglucosyl-1,2 dianteisopentadecanoylglycerol + proton + UDP in the cytosol. anteisopentadecanoyl-UDP-glucosyltransferase (diglucosyl), encoded by U5Q_RS08990.
- ATP + Coenzyme A + Pimelate → AMP + Pimeloyl-CoA + Diphosphate in the cytosol. 6-carboxyhexanoate-CoA ligase (EC 6.2.1.14), no gene assigned.
- 1,2-Diacyl-sn-glycerol (didodecanoyl, n-C12:0) + ATP → ADP + proton + 1,2-didodecanoyl-sn-glycerol 3-phosphate in the cytosol. diacylglycerol kinase (n-C12:0) (EC 2.7.1.107), encoded by U5Q_RS12325.
- 1,2-Diacyl-sn-glycerol (ditetradecanoyl, n-C14:0) + ATP → ADP + proton + 1,2-ditetradecanoyl-sn-glycerol 3-phosphate in the cytosol. diacylglycerol kinase (n-C14:0) (EC 2.7.1.107), encoded by U5Q_RS12325.
- 1,2-Diacyl-sn-glycerol (ditetradec-7-enoyl, n-C14:1) + ATP → ADP + proton + 1,2-ditetradec-7-enoyl-sn-glycerol 3-phosphate in the cytosol. diacylglycerol kinase (n-C14:1) (EC 2.7.1.107), encoded by U5Q_RS12325.
- 1,2-Diacyl-sn-glycerol (dihexadecanoyl, n-C16:0) + ATP → ADP + proton + 1,2-dihexadecanoyl-sn-glycerol 3-phosphate in the cytosol. diacylglycerol kinase (n-C16:0) (EC 2.7.1.107), encoded by U5Q_RS12325.
- 1,2-Diacyl-sn-glycerol (dihexadec-9-enoyl, n-C16:1) + ATP → ADP + proton + 1,2-dihexadec-9-enoyl-sn-glycerol 3-phosphate in the cytosol. diacylglycerol kinase (n-C16:1) (EC 2.7.1.107), encoded by U5Q_RS12325.
- 1,2-Diacyl-sn-glycerol (dioctadec-11-enoyl, n-C18:1) + ATP → ADP + proton + 1,2-dioctadec-11-enoyl-sn-glycerol 3-phosphate in the cytosol. diacylglycerol kinase (n-C18:1) (EC 2.7.1.107), encoded by U5Q_RS12325.
- sn-Glycero-3-phosphocholine + Water → Choline + Glycerol 3-phosphate + proton in the cytosol. Glycerophosphodiester Phosphodiesterase (Glycerophosphocholine) (EC 3.1.4.2, 3.1.4.46), encoded by (U5Q_RS18240 or U5Q_RS09490) or (U5Q_RS13085 or U5Q_RS08710 or U5Q_RS05010).
- 1,2-Dianteisopentadecanoyl-sn-glycerol + ATP → ADP + proton + 1,2-dianteisopentadecanoyl-sn-glycerol 3-phosphate (12-methyl-tetradecanoyl, anteiso-C15) in the cytosol. anteisopentadecanoyl-Diacylglycerol kinase (EC 2.7.1.107), encoded by U5Q_RS12325.
- 1,2-Diisohexadecanoyl-sn-glycerol + ATP → ADP + proton + 1,2-diisohexadecanoyl-sn-glycerol 3-phosphate (14-methyl-pentadecanoyl, iso-C16) in the cytosol. isohexadecanoyl-Diacylglycerol kinase (EC 2.7.1.107), encoded by U5Q_RS12325.
- 1,2-Diisopentadecanoyl-sn-glycerol + ATP → ADP + proton + 1,2-diisopentadecanoyl-sn-glycerol 3-phosphate (13-methyl-tetradecanoyl, iso-C15) in the cytosol. isopentadecanoyl-Diacylglycerol kinase (EC 2.7.1.107), encoded by U5Q_RS12325.
- 1,2-Diisotetradecanoyl-sn-glycerol + ATP → ADP + proton + 1,2-diisotetradecanoyl-sn-glycerol 3-phosphate (12-methyl-tridecanoyl, iso-C14) in the cytosol. isotetradecanoyl-Diacylglycerol kinase (EC 2.7.1.107), encoded by U5Q_RS12325.
- 1-Acyl-sn-glycero-3-phosphoethanolamine (n-C12:0) + Water → laurate + sn-Glycero-3-phosphoethanolamine + proton in the cytosol. Lysophospholipase L1 (2-acylglycerophosphoethanolamine, n-C12:0) (EC 3.1.1.5), encoded by U5Q_RS10705 or U5Q_RS13295.
- sn-Glycero-3-phosphoethanolamine + Water → Ethanolamine + Glycerol 3-phosphate + proton in the cytosol. Glycerophosphodiester phosphodiesterase (Glycerophosphoethanolamine) (EC 3.1.4.46), encoded by (U5Q_RS09490 or U5Q_RS18240) or (U5Q_RS08710 or U5Q_RS13085 or U5Q_RS05010).
- 1-Acyl-sn-glycero-3-phosphoethanolamine (n-C14:0) + Water → sn-Glycero-3-phosphoethanolamine + proton + tetradecanoate (n-C14:0) in the cytosol. Lysophospholipase L1 (2-acylglycerophosphoethanolamine, n-C14:0) (EC 3.1.1.5), encoded by U5Q_RS13295 or U5Q_RS10705.
- 1-Acyl-sn-glycero-3-phosphoethanolamine (n-C14:1) + Water → sn-Glycero-3-phosphoethanolamine + proton + tetradecenoate (n-C14:1) in the cytosol. Lysophospholipase L1 (2-acylglycerophosphoethanolamine, n-C14:1) (EC 3.1.1.5), encoded by U5Q_RS10705 or U5Q_RS13295.
- 1-Acyl-sn-glycero-3-phosphoethanolamine (n-C16:0) + Water → sn-Glycero-3-phosphoethanolamine + proton + Hexadecanoate (n-C16:0) in the cytosol. Lysophospholipase L1 (2-acylglycerophosphoethanolamine, n-C16:0) (EC 3.1.1.5), encoded by U5Q_RS10705 or U5Q_RS13295.
- 1-Acyl-sn-glycero-3-phosphoethanolamine (n-C16:1) + Water → sn-Glycero-3-phosphoethanolamine + proton + Hexadecenoate (n-C16:1) in the cytosol. Lysophospholipase L1 (2-acylglycerophosphoethanolamine, n-C16:1) (EC 3.1.1.5), encoded by U5Q_RS10705 or U5Q_RS13295.
- 1-Acyl-sn-glycero-3-phosphoethanolamine (n-C18:0) + Water → sn-Glycero-3-phosphoethanolamine + proton + octadecanoate (n-C18:0) in the cytosol. Lysophospholipase L1 (2-acylglycerophosphoethanolamine, n-C18:0) (EC 3.1.1.5), encoded by U5Q_RS13295 or U5Q_RS10705.
- 1-Acyl-sn-glycero-3-phosphoethanolamine (n-C18:1) + Water → sn-Glycero-3-phosphoethanolamine + proton + octadecenoate (n-C18:1) in the cytosol. Lysophospholipase L1 (2-acylglycerophosphoethanolamine, n-C18:1) (EC 3.1.1.5), encoded by U5Q_RS13295 or U5Q_RS10705.
- 1-Acyl-sn-glycero-3-phosphoglycerol (n-C12:0) + Water → laurate + Glycerophosphoglycerol + proton in the cytosol. Lysophospholipase L1 (2-acylglycerophosphoglycerol, n-C12:0) (EC 3.1.1.5), encoded by U5Q_RS10705 or U5Q_RS13295.
- Glycerophosphoglycerol + Water → Glycerol 3-phosphate + Glycerol + proton in the cytosol. Glycerophosphodiester phosphodiesterase (Glycerophosphoglycerol) (EC 3.1.4.46), encoded by (U5Q_RS09490 or U5Q_RS18240) or (U5Q_RS05010 or U5Q_RS08710 or U5Q_RS13085).
- 1-Acyl-sn-glycero-3-phosphoglycerol (n-C14:0) + Water → Glycerophosphoglycerol + proton + tetradecanoate (n-C14:0) in the cytosol. Lysophospholipase L1 (2-acylglycerophosphoglycerol, n-C14:0) (EC 3.1.1.5), encoded by U5Q_RS13295 or U5Q_RS10705.
- 1-Acyl-sn-glycero-3-phosphoglycerol (n-C14:1) + Water → Glycerophosphoglycerol + proton + tetradecenoate (n-C14:1) in the cytosol. Lysophospholipase L1 (2-acylglycerophosphoglycerol, n-C14:1) (EC 3.1.1.5), encoded by U5Q_RS13295 or U5Q_RS10705.
- 1-Acyl-sn-glycero-3-phosphoglycerol (n-C16:0) + Water → Glycerophosphoglycerol + proton + Hexadecanoate (n-C16:0) in the cytosol. Lysophospholipase L1 (2-acylglycerophosphoglycerol, n-C16:0) (EC 3.1.1.5), encoded by U5Q_RS10705 or U5Q_RS13295.
- 1-Acyl-sn-glycero-3-phosphoglycerol (n-C16:1) + Water → Glycerophosphoglycerol + proton + Hexadecenoate (n-C16:1) in the cytosol. Lysophospholipase L1 (2-acylglycerophosphoglycerol, n-C16:1) (EC 3.1.1.5), encoded by U5Q_RS10705 or U5Q_RS13295.
- 1-Acyl-sn-glycero-3-phosphoglycerol (n-C18:0) + Water → Glycerophosphoglycerol + proton + octadecanoate (n-C18:0) in the cytosol. Lysophospholipase L1 (2-acylglycerophosphoglycerol, n-C18:0) (EC 3.1.1.5), encoded by U5Q_RS10705 or U5Q_RS13295.
- 1-Acyl-sn-glycero-3-phosphoglycerol (n-C18:1) + Water → Glycerophosphoglycerol + proton + octadecenoate (n-C18:1) in the cytosol. Lysophospholipase L1 (2-acylglycerophosphoglycerol, n-C18:1) (EC 3.1.1.5), encoded by U5Q_RS10705 or U5Q_RS13295.
- 2-dodecanoyl-sn-glycerol 3-phosphate + Water → laurate + Glycerol 3-phosphate + 2 proton in the cytosol. Lysophospholipase L2 (2-acylglycerophosphotidate, n-C12:0) (EC 3.1.1.5), encoded by U5Q_RS10705 or U5Q_RS13295.
- 2-tetradecanoyl-sn-glycerol 3-phosphate + Water → Glycerol 3-phosphate + 2 proton + tetradecanoate (n-C14:0) in the cytosol. Lysophospholipase L2 (2-acylglycerophosphotidate, n-C14:0) (EC 3.1.1.5), encoded by U5Q_RS10705 or U5Q_RS13295.
- 2-tetradec-7-enoyl-sn-glycerol 3-phosphate + Water → Glycerol 3-phosphate + 2 proton + tetradecenoate (n-C14:1) in the cytosol. Lysophospholipase L2 (2-acylglycerophosphotidate, n-C14:1) (EC 3.1.1.5), encoded by U5Q_RS10705 or U5Q_RS13295.
- 2-hexadecanoyl-sn-glycerol 3-phosphate + Water → Glycerol 3-phosphate + 2 proton + Hexadecanoate (n-C16:0) in the cytosol. Lysophospholipase L2 (2-acylglycerophosphotidate, n-C16:0) (EC 3.1.1.5), encoded by U5Q_RS10705 or U5Q_RS13295.
- 2-hexadec-9-enoyl-sn-glycerol 3-phosphate + Water → Glycerol 3-phosphate + 2 proton + Hexadecenoate (n-C16:1) in the cytosol. Lysophospholipase L2 (2-acylglycerophosphotidate, n-C16:1) (EC 3.1.1.5), encoded by U5Q_RS10705 or U5Q_RS13295.
- 2-octadecanoyl-sn-glycerol 3-phosphate + Water → Glycerol 3-phosphate + 2 proton + octadecanoate (n-C18:0) in the cytosol. Lysophospholipase L2 (2-acylglycerophosphotidate, n-C18:0) (EC 3.1.1.5), encoded by U5Q_RS13295 or U5Q_RS10705.
- 2-octadec-11-enoyl-sn-glycerol 3-phosphate + Water → Glycerol 3-phosphate + 2 proton + octadecenoate (n-C18:1) in the cytosol. Lysophospholipase L2 (2-acylglycerophosphotidate, n-C18:1) (EC 3.1.1.5), encoded by U5Q_RS10705 or U5Q_RS13295.
- 2-Acyl-sn-glycero-3-phosphoethanolamine (n-C12:0) + Water → laurate + sn-Glycero-3-phosphoethanolamine + proton in the cytosol. Lysophospholipase L2 (2-acylglycerophosphoethanolamine, n-C12:0) (EC 3.1.1.5), encoded by U5Q_RS10705 or U5Q_RS13295.
- 2-Acyl-sn-glycero-3-phosphoethanolamine (n-C14:0) + Water → sn-Glycero-3-phosphoethanolamine + proton + tetradecanoate (n-C14:0) in the cytosol. Lysophospholipase L2 (2-acylglycerophosphoethanolamine, n-C14:0) (EC 3.1.1.5), encoded by U5Q_RS13295 or U5Q_RS10705.
- 2-Acyl-sn-glycero-3-phosphoethanolamine (n-C14:1) + Water → sn-Glycero-3-phosphoethanolamine + proton + tetradecenoate (n-C14:1) in the cytosol. Lysophospholipase L2 (2-acylglycerophosphoethanolamine, n-C14:1) (EC 3.1.1.5), encoded by U5Q_RS10705 or U5Q_RS13295.
- 2-Acyl-sn-glycero-3-phosphoethanolamine (n-C16:0) + Water → sn-Glycero-3-phosphoethanolamine + proton + Hexadecanoate (n-C16:0) in the cytosol. Lysophospholipase L2 (2-acylglycerophosphoethanolamine, n-C16:0) (EC 3.1.1.5), encoded by U5Q_RS13295 or U5Q_RS10705.
- 2-Acyl-sn-glycero-3-phosphoethanolamine (n-C16:1) + Water → sn-Glycero-3-phosphoethanolamine + proton + Hexadecenoate (n-C16:1) in the cytosol. Lysophospholipase L2 (2-acylglycerophosphoethanolamine, n-C16:1) (EC 3.1.1.5), encoded by U5Q_RS13295 or U5Q_RS10705.
- 2-Acyl-sn-glycero-3-phosphoethanolamine (n-C18:0) + Water → sn-Glycero-3-phosphoethanolamine + proton + octadecanoate (n-C18:0) in the cytosol. Lysophospholipase L2 (2-acylglycerophosphoethanolamine, n-C18:0) (EC 3.1.1.5), encoded by U5Q_RS10705 or U5Q_RS13295.
- 2-Acyl-sn-glycero-3-phosphoethanolamine (n-C18:1) + Water → sn-Glycero-3-phosphoethanolamine + proton + octadecenoate (n-C18:1) in the cytosol. Lysophospholipase L2 (2-acylglycerophosphoethanolamine, n-C18:1) (EC 3.1.1.5), encoded by U5Q_RS10705 or U5Q_RS13295.
- 2-Acyl-sn-glycero-3-phosphoglycerol (n-C12:0) + Water → laurate + Glycerophosphoglycerol + proton in the cytosol. Lysophospholipase L2 (2-acylglycerophosphoglycerol, n-C12:0) (EC 3.1.1.5), encoded by U5Q_RS13295 or U5Q_RS10705.
- 2-Acyl-sn-glycero-3-phosphoglycerol (n-C14:0) + Water → Glycerophosphoglycerol + proton + tetradecanoate (n-C14:0) in the cytosol. Lysophospholipase L2 (2-acylglycerophosphoglycerol, n-C14:0) (EC 3.1.1.5), encoded by U5Q_RS10705 or U5Q_RS13295.
- 2-Acyl-sn-glycero-3-phosphoglycerol (n-C14:1) + Water → Glycerophosphoglycerol + proton + tetradecenoate (n-C14:1) in the cytosol. Lysophospholipase L2 (2-acylglycerophosphoglycerol, n-C14:1) (EC 3.1.1.5), encoded by U5Q_RS13295 or U5Q_RS10705.
- 2-Acyl-sn-glycero-3-phosphoglycerol (n-C16:0) + Water → Glycerophosphoglycerol + proton + Hexadecanoate (n-C16:0) in the cytosol. Lysophospholipase L2 (2-acylglycerophosphoglycerol, n-C16:0) (EC 3.1.1.5), encoded by U5Q_RS13295 or U5Q_RS10705.
- 2-Acyl-sn-glycero-3-phosphoglycerol (n-C16:1) + Water → Glycerophosphoglycerol + proton + Hexadecenoate (n-C16:1) in the cytosol. Lysophospholipase L2 (2-acylglycerophosphoglycerol, n-C16:1) (EC 3.1.1.5), encoded by U5Q_RS13295 or U5Q_RS10705.
- 2-Acyl-sn-glycero-3-phosphoglycerol (n-C18:0) + Water → Glycerophosphoglycerol + proton + octadecanoate (n-C18:0) in the cytosol. Lysophospholipase L2 (2-acylglycerophosphoglycerol, n-C18:0) (EC 3.1.1.5), encoded by U5Q_RS13295 or U5Q_RS10705.
- 2-Acyl-sn-glycero-3-phosphoglycerol (n-C18:1) + Water → Glycerophosphoglycerol + proton + octadecenoate (n-C18:1) in the cytosol. Lysophospholipase L2 (2-acylglycerophosphoglycerol, n-C18:1) (EC 3.1.1.5), encoded by U5Q_RS10705 or U5Q_RS13295.

Subsystem: Glycerophospholipid metabolism